One subsystem of gapfilled_cpd00254_c0 (C-CoMP-STC/GEM-mit1002), a genome-scale metabolic model of an organism or community that the file does not name: 13 reactions and 13 genes.
The model file names no subsystems; reactions are grouped by the subsystem or pathway that their identifiers have in BiGG, VMH, KEGG or MetaCyc, so a group may be only a fragment of its pathway.

reaction | equation | compartment | EC | gene rule | PMID
phosphoenolpyruvate:D-arabinose-5-phosphate C-(1-carboxyvinyl)transferase (phosphate-hydrolysing, 2-carboxy-2-oxoethyl-forming) | H2O + Phosphoenolpyruvate + D-Arabinose5-phosphate -> Phosphate + 3-Deoxy-D-manno-octulosonate8-phosphate | cytosol | 2.5.1.55, 4.1.2.16 | 1456 | -
3-Deoxy-D-manno-octulosonate-8-phosphate 8-phosphohydrolase | H2O + 3-Deoxy-D-manno-octulosonate8-phosphate -> Phosphate + KDO | cytosol | 3.1.3.45 | 811 | -
CTP:3-deoxy-D-manno-octulosonate cytidylyltransferase | CTP + KDO -> PPi + H+ + CMP-KDO | cytosol | 2.7.7.38 | 1851 | -
CMP-3-deoxy-D-manno-oct-2-ulosonate:(KDO)-lipid IVA 3-deoxy-D-manno-oct-2-ulosonate transferase | CMP-KDO + KDO-lipid IV(A) <-> CMP + H+ + kdo2-lipid iva | cytosol | 2.4.99.13 | 378 | -
Endotoxin Synthesis (lauroyl transferase) | kdo2-lipid iva + Dodecanoyl-ACP -> Lauroyl-KDO2-lipid IV(A) + ACP | cytosol | 2.3.1.-, 2.3.1.241 | 2781 | -
CMP-3-deoxy-D-manno-oct-2-ulosonate:lipid IVA 3-deoxy-D-manno-oct-2-ulosonate transferase | CMP-KDO + Lipid IV(A) <-> CMP + H+ + KDO-lipid IV(A) | cytosol | 2.4.99.12 | 378 | -
ATP:(KDO)-lipid IVA 3-deoxy-alpha-D-manno-oct-2-ulopyranose 4-phosphotransferase | ATP + KDO-lipid IV(A) -> ADP + H+ + 4-O-Phospho-alpha-Kdo-(2->6)-lipid IVA | cytosol | 2.7.1.166 | 55 | -
(R)-3-Hydroxytetradecanoly-[acyl-carrier-protein]:UDP-N-acetyl-glucosamine 3-O-(3-hydroxytetradecanoyl)transferase | UDP-N-acetylglucosamine + H+ + HMA -> UDP-3-O-(beta-hydroxymyristoyl)-N-acetylglucosamine + ACP | cytosol | 2.3.1.129 | 989 or 1665 | -
UDP-3-O-[(3R)-3-hydroxymyristoyl]-N-acetylglucosamine amidohydrolase | H2O + UDP-3-O-(beta-hydroxymyristoyl)-N-acetylglucosamine <-> Acetate + UDP-3-O-(beta-hydroxymyristoyl)-D-glucosamine | cytosol | 3.5.1.108 | 2916 | -
(3R)-3-hydroxymyristoyl-[acyl-carrier protein]:UDP-3-O-[(3R)-3-hydroxymyristoyl]-alpha-D-glucosamine N-acetyltransferase | UDP-3-O-(beta-hydroxymyristoyl)-D-glucosamine + HMA -> UDP-2,3-bis(3-hydroxytetradecanoyl)glucosamine + ACP | cytosol | 2.3.1.191 | 2613 | -
UDP-2,3-bis(3-hydroxytetradecanoyl)glucosamine:2,3-bis-(3-hydroxytetradecanoyl)-alpha-D-glucosaminyl-1-phosphate 2,3-bis(3-hydroxytetradecanoyl)-glucosaminyltransferase | UDP-2,3-bis(3-hydroxytetradecanoyl)glucosamine + Lipid X <-> UDP + Lipid A disaccharide | cytosol | 2.4.1.182 | 990 | -
ATP:2,3,2',3'-tetrakis(3-hydroxytetradecanoyl)-D-glucosaminyl-beta-D-1,6-glucosaminyl-alpha-phosphate 4-O'-phosphotransferase | ATP + Lipid A disaccharide -> ADP + H+ + Lipid IV(A) | cytosol | 2.7.1.130 | 1849 | -
UDP-2,3-bis[(3R)-3-hydroxymyristoyl]-alpha-D-glucosamine 2,3-bis[(3R)-3-hydroxymyristoyl]-beta-D-glucosaminyl 1-phosphate phosphohydrolase | H2O + UDP-2,3-bis(3-hydroxytetradecanoyl)glucosamine -> 2 H+ + UMP + Lipid X | cytosol | 3.6.1.54 | 2417 | -

Genes: 1849, 1456, 811, 990, 2613, 2916, 1851, 2781, 378, 989, 1665, 2417, 55

Subsystem: Lipopolysaccharide biosynthesis